One subsystem of AGORA2 Serratia liquefaciens ATCC 27592, a genome-scale metabolic model of Serratia liquefaciens ATCC 27592, version 2.01: 20 reactions and 28 genes.

1. ATP phosphoribosyltransferase, EC 2.4.2.17
   ATP + 5-Phospho-alpha-D-ribose 1-diphosphate -> Diphosphate + 1-(5-Phosphoribosyl)-ATP  (cytosol)
   Genes: g.210587.CDS.1530

2. phosphoribosyl-ATP pyrophosphatase, EC 3.6.1.31
   H2O + 1-(5-Phosphoribosyl)-ATP -> H+ + Diphosphate + 1-(5-Phosphoribosyl)-AMP  (cytosol)
   Genes: g.210587.CDS.1584 and g.210587.CDS.1584

3. phosphoribosyl-AMP cyclohydrolase, EC 3.5.4.19
   H2O + 1-(5-Phosphoribosyl)-AMP -> 1-(5-Phosphoribosyl)-5-[(5-phosphoribosylamino)methylideneamino]imidazole-4-carboxamide  (cytosol)
   Genes: (g.210587.CDS.1584 and g.210587.CDS.1584) or g.210587.CDS.1392

4. 1-(5-phosphoribosyl)-5-[(5-phosphoribosylamino)methylideneamino)imidazole-4-carboxamide isomerase, EC 5.3.1.16
   1-(5-Phosphoribosyl)-5-[(5-phosphoribosylamino)methylideneamino]imidazole-4-carboxamide <-> 5-[(5-phospho-1-deoxyribulos-1-ylamino)methylideneamino]-1-(5-phosphoribosyl)imidazole-4-carboxamide  (cytosol)
   Genes: g.210587.CDS.1290

5. Imidazole-glycerol-3-phosphate synthase, EC 2.4.2.-
   L-glutamine + 5-[(5-phospho-1-deoxyribulos-1-ylamino)methylideneamino]-1-(5-phosphoribosyl)imidazole-4-carboxamide -> 5-Amino-1-(5-Phospho-D-ribosyl)imidazole-4-carboxamide + D-erythro-1-(Imidazol-4-yl)glycerol 3-phosphate + L-glutamate + H+  (cytosol)
   Genes: g.210587.CDS.1406 and g.210587.CDS.1475

6. imidazoleglycerol-phosphate dehydratase, EC 4.2.1.19
   D-erythro-1-(Imidazol-4-yl)glycerol 3-phosphate -> H2O + 3-(Imidazol-4-yl)-2-oxopropyl phosphate  (cytosol)
   Genes: g.210587.CDS.1726 or g.210587.CDS.1210

7. Histidinol-phosphate aminotransferase (EC 2.6.1.9)
   2-Oxoglutarate + L-Histidinol phosphate <-> L-glutamate + 3-(Imidazol-4-yl)-2-oxopropyl phosphate  (cytosol)
   Genes: unknown gene and g.210587.CDS.1104

8. Nforglu[c] amidohydrolase, EC 3.5.1.68
   H2O + N-Formyl-L-glutamate <-> Formate + L-glutamate  (cytosol)
   Genes: g.210587.CDS.2135

9. histidinol-phosphatase, EC 3.1.3.15
   H2O + L-Histidinol phosphate -> L-Histidinol + phosphate  (cytosol)
   Genes: g.210587.CDS.1726

10. histidinol dehydrogenase, EC 1.1.1.23
   H2O + L-Histidinol + 2 NAD+ -> 3 H+ + L-histidine + 2 NADH  (cytosol)
   Genes: g.210587.CDS.1423

11. Histidase, EC 4.3.1.3
   L-histidine -> Ammonium + Urocanate  (cytosol)
   Genes: g.210587.CDS.576 or g.210587.CDS.253

12. Urocanase, EC 4.2.1.49
   H2O + Urocanate -> 4-Imidazolone-5-propanoate  (cytosol)
   Genes: (g.210587.CDS.703 or g.210587.CDS.2887) or (g.210587.CDS.61 or g.210587.CDS.3275 or g.210587.CDS.2260)

13. Imidazolonepropionase, EC 3.5.2.7
   4-Imidazolone-5-propanoate + H2O -> N-Formimidoyl-L-glutamate + H+  (cytosol)
   Genes: g.210587.CDS.2172 or g.210587.CDS.4509

14. formimidoylglutamase, EC 3.5.3.8
   N-Formimidoyl-L-glutamate + H2O + H+ -> Formamide + L-glutamate  (cytosol)
   Genes: g.210587.CDS.4295

15. N-Formimino-L-glutamate iminohydrolase, EC 3.5.3.8
   N-Formimidoyl-L-glutamate + H2O + H+ <-> N-Formyl-L-glutamate + Ammonium  (cytosol)
   Genes: g.210587.CDS.2567

16. Histidine Decarboxylase, EC 4.1.1.22, 4.1.1.28
   H+ + L-histidine -> CO2 + Histamine  (cytosol)
   Genes: g.210587.CDS.4420

17. L-histidinol:NAD+ oxidoreductase
   L-Histidinol + NAD+ <-> H+ + L-Histidinal + NADH  (cytosol)
   Genes: g.210587.CDS.1423 or g.210587.CDS.1423

18. L-histidinal:NAD+ oxidoreductase
   H2O + L-Histidinal + NAD+ -> 2 H+ + L-histidine + NADH  (cytosol)
   Genes: g.210587.CDS.1423 or g.210587.CDS.1423

19. Imidazole Acetaldeyde Dehydrogenase, EC 1.2.1.3
   H2O + imidazole-4-acetaldehyde + NAD+ -> 2 H+ + imidazol-4-ylacetate + NADH  (cytosol)
   Genes: g.210587.CDS.2797 or g.210587.CDS.4521 or g.210587.CDS.2808 or g.210587.CDS.2721

20. iad[c] amidohydrolase, EC 3.5.1.4
   H2O + Indole-3-acetamide -> indole-3-acetate + Ammonium  (cytosol)
   Genes: g.210587.CDS.1375

Subsystem: Histidine metabolism